# Degradation of aromatic compounds - Acidithiobacillus caldus SM-1
KEGG pathway acu01220
Organism: Acidithiobacillus caldus SM-1 (Prokaryotes > Bacteria > other Pseudomonadota > Acidithiobacillus)
Projected from a reference pathway through KEGG orthologs, so not all of it need apply to this organism.
Class: Pathway map

Reactions
  trans-Cinnamate => cis-3-(3-Carboxyethenyl)-3,5-cyclohexadiene-1,2-diol. trans-Cinnamate + Oxygen + NADH + H+ <=> cis-3-(3-Carboxyethenyl)-3,5-cyclohexadiene-1,2-diol + NAD+ (R06783, EC 1.14.12.19). Catalysed by 3-phenylpropionate/trans-cinnamate dioxygenase ferredoxin reductase component: Atc_1941.
  2-Carboxy-2,5-dihydro-5-oxofuran-2-acetate => 2-Oxo-2,3-dihydrofuran-5-acetate. 2-Carboxy-2,5-dihydro-5-oxofuran-2-acetate <=> 2-Oxo-2,3-dihydrofuran-5-acetate + CO2 (R03470, EC 4.1.1.44). Catalysed by 4-carboxymuconolactone decarboxylase: Atc_0637.
  Phenol => 4-Hydroxybenzoate. 4-Hydroxybenzoate <=> Phenol + CO2 (R01238, EC 4.1.1.61). Catalysed by flavin prenyltransferase: Atc_1675.
  Phenylpropanoate => cis-3-(Carboxy-ethyl)-3,5-cyclo-hexadiene-1,2-diol. Phenylpropanoate + Oxygen + NADH + H+ <=> cis-3-(Carboxy-ethyl)-3,5-cyclo-hexadiene-1,2-diol + NAD+ (R06782, EC 1.14.12.19). Catalysed by 3-phenylpropionate/trans-cinnamate dioxygenase ferredoxin reductase component: Atc_1941.
